One subsystem of bin_51_operams (gzampieri/coco_paper), a genome-scale metabolic model of an organism or community that the file does not name: 3 reactions and 3 genes.
The model file names no subsystems; reactions are grouped by the subsystem or pathway that their identifiers have in BiGG, VMH, KEGG or MetaCyc, so a group may be only a fragment of its pathway.

reaction | equation | compartment | EC | gene rule | PMID
Dihydroneopterin aldolase | Dihydroneopterin -> Glycolaldehyde + 2 Amino 4 hydroxy 6 hydroxymethyl 7 8 dihydropteridine | cytosol | - | bin_51_operams__2_91 or bin_51_operams__2_92 | -
Dihydropteroate synthase | 4-Aminobenzoate + 2 Amino 4 hydroxy 6 hydroxymethyl 7 8 dihydropteridine -> Dihydropteroate + H2O | cytosol | - | bin_51_operams__2_90 | -
PABB | Chorismate + Ammonium -> 4-amino-4-deoxychorismate + H2O | cytosol | 2.6.1.85 | - | -

Subsystem: Folate biosynthesis